Biosynthesis of secondary metabolites - Streptococcus pneumoniae A026 (serotype 19F) (part 1 of 2)
KEGG pathway spnn01110
Organism: Streptococcus pneumoniae A026 (serotype 19F) (Prokaryotes > Bacteria > Bacilli > Streptococcus)
The steps and any description are KEGG's general ones. This genome's genes are matched to them by orthology.
Class: Pathway map

Valine/isoleucine biosynthesis, pyruvate => valine / 2-oxobutanoate => isoleucine (module M00019, complete in this genome)
(1) Pyruvate <=> (S)-2-Acetolactate. (S)-2-Acetolactate + CO2 <=> 2 Pyruvate (R00226, EC 2.2.1.6). Catalysed by acetolactate synthase I/II/III large subunit: T308_02155; acetolactate synthase I/III small subunit: T308_02160.
(2) (S)-2-Acetolactate <=> 3-Hydroxy-3-methyl-2-oxobutanoic acid (R05071, EC 1.1.1.86). Catalysed by ketol-acid reductoisomerase: T308_02165.
(3) 3-Hydroxy-3-methyl-2-oxobutanoic acid <=> (R)-2,3-Dihydroxy-3-methylbutanoate. (R)-2,3-Dihydroxy-3-methylbutanoate + NADP+ <=> 3-Hydroxy-3-methyl-2-oxobutanoic acid + NADPH + H+ (R04440, EC 1.1.1.86). Catalysed by ketol-acid reductoisomerase: T308_02165.
  Alternative to steps 2-3: (S)-2-Acetolactate => (R)-2,3-Dihydroxy-3-methylbutanoate. (R)-2,3-Dihydroxy-3-methylbutanoate + NADP+ <=> (S)-2-Acetolactate + NADPH + H+ (R04439, EC 1.1.1.86). Catalysed by ketol-acid reductoisomerase: T308_02165.
(4) (R)-2,3-Dihydroxy-3-methylbutanoate <=> 3-Methyl-2-oxobutanoic acid. (R)-2,3-Dihydroxy-3-methylbutanoate <=> 3-Methyl-2-oxobutanoic acid + H2O (R04441, EC 4.2.1.9). Catalysed by dihydroxy-acid dehydratase: T308_10190.
(5) 3-Methyl-2-oxobutanoic acid <=> L-Valine. L-Valine + 2-Oxoglutarate <=> 3-Methyl-2-oxobutanoic acid + L-Glutamate (R01214, EC 2.6.1.42). Catalysed by branched-chain amino acid aminotransferase: T308_06355.
(6) New starting compound: 2-Oxobutanoate <=> (S)-2-Aceto-2-hydroxybutanoate. Pyruvate + 2-Oxobutanoate <=> (S)-2-Aceto-2-hydroxybutanoate + CO2 (R08648, EC 2.2.1.6). Catalysed by acetolactate synthase I/II/III large subunit: T308_02155; acetolactate synthase I/III small subunit: T308_02160.
(7) (S)-2-Aceto-2-hydroxybutanoate <=> (R)-3-Hydroxy-3-methyl-2-oxopentanoate (R05069, EC 1.1.1.86). Catalysed by ketol-acid reductoisomerase: T308_02165.
(8) (R)-3-Hydroxy-3-methyl-2-oxopentanoate <=> (R)-2,3-Dihydroxy-3-methylpentanoate. (R)-2,3-Dihydroxy-3-methylpentanoate + NADP+ <=> (R)-3-Hydroxy-3-methyl-2-oxopentanoate + NADPH + H+ (R05068, EC 1.1.1.86). Catalysed by ketol-acid reductoisomerase: T308_02165.
(9) (R)-2,3-Dihydroxy-3-methylpentanoate <=> (S)-3-Methyl-2-oxopentanoic acid. (R)-2,3-Dihydroxy-3-methylpentanoate <=> (S)-3-Methyl-2-oxopentanoic acid + H2O (R05070, EC 4.2.1.9). Catalysed by dihydroxy-acid dehydratase: T308_10190.
(10) (S)-3-Methyl-2-oxopentanoic acid <=> L-Isoleucine. L-Isoleucine + 2-Oxoglutarate <=> (S)-3-Methyl-2-oxopentanoic acid + L-Glutamate (R02199, EC 2.6.1.42). Catalysed by branched-chain amino acid aminotransferase: T308_06355.

Riboflavin biosynthesis, plants and bacteria, GTP => riboflavin/FMN/FAD (module M00125, complete in this genome)
(1) GTP <=> 2,5-Diamino-6-(5-phospho-D-ribosylamino)pyrimidin-4(3H)-one. GTP + 4 H2O <=> Formate + 2,5-Diamino-6-(5-phospho-D-ribosylamino)pyrimidin-4(3H)-one + 2 Orthophosphate (R00425, EC 3.5.4.25). Catalysed by 3,4-dihydroxy 2-butanone 4-phosphate synthase / GTP cyclohydrolase II: T308_00805.
(2) 2,5-Diamino-6-(5-phospho-D-ribosylamino)pyrimidin-4(3H)-one <=> 5-Amino-6-(5'-phosphoribosylamino)uracil. 2,5-Diamino-6-(5-phospho-D-ribosylamino)pyrimidin-4(3H)-one + H2O <=> 5-Amino-6-(5'-phosphoribosylamino)uracil + Ammonia (R03459, EC 3.5.4.26). Catalysed by diaminohydroxyphosphoribosylaminopyrimidine deaminase / 5-amino-6-(5-phosphoribosylamino)uracil reductase: T308_00815.
(3) 5-Amino-6-(5'-phosphoribosylamino)uracil <=> 5-Amino-6-(5'-phospho-D-ribitylamino)uracil. 5-Amino-6-(5'-phospho-D-ribitylamino)uracil + NADP+ <=> 5-Amino-6-(5'-phosphoribosylamino)uracil + NADPH + H+ (R03458, EC 1.1.1.193). Catalysed by diaminohydroxyphosphoribosylaminopyrimidine deaminase / 5-amino-6-(5-phosphoribosylamino)uracil reductase: T308_00815.
(4) 5-Amino-6-(5'-phospho-D-ribitylamino)uracil <=> 5-Amino-6-(1-D-ribitylamino)uracil. 5-Amino-6-(5'-phospho-D-ribitylamino)uracil + H2O <=> 5-Amino-6-(1-D-ribitylamino)uracil + Orthophosphate (R07280, EC 3.1.3.104). Catalysed by 5-amino-6-(5-phospho-D-ribitylamino)uracil phosphatase: T308_01410.
(5) New starting compound: D-Ribulose 5-phosphate <=> L-3,4-Dihydroxybutan-2-one 4-phosphate. D-Ribulose 5-phosphate <=> L-3,4-Dihydroxybutan-2-one 4-phosphate + Formate (R07281, EC 4.1.99.12). Catalysed by 3,4-dihydroxy 2-butanone 4-phosphate synthase / GTP cyclohydrolase II: T308_00805.
(6) 5-Amino-6-(1-D-ribitylamino)uracil + L-3,4-Dihydroxybutan-2-one 4-phosphate <=> 6,7-Dimethyl-8-(D-ribityl)lumazine. 5-Amino-6-(1-D-ribitylamino)uracil + L-3,4-Dihydroxybutan-2-one 4-phosphate <=> 6,7-Dimethyl-8-(D-ribityl)lumazine + 2 H2O + Orthophosphate (R04457, EC 2.5.1.78). Catalysed by 6,7-dimethyl-8-ribityllumazine synthase: ribH (T308_00800).
(7) 6,7-Dimethyl-8-(D-ribityl)lumazine <=> Riboflavin. 2 6,7-Dimethyl-8-(D-ribityl)lumazine <=> Riboflavin + 5-Amino-6-(1-D-ribitylamino)uracil (R00066, EC 2.5.1.9). Catalysed by riboflavin synthase: T308_00810.
(8) Riboflavin <=> FMN. ATP + Riboflavin <=> ADP + FMN (R00549, EC 2.7.1.26). Catalysed by riboflavin kinase / FMN adenylyltransferase: T308_05385.
(9) FMN <=> FAD. ATP + FMN <=> Diphosphate + FAD (R00161, EC 2.7.7.2). Catalysed by riboflavin kinase / FMN adenylyltransferase: T308_05385.

Tryptophan biosynthesis, chorismate => tryptophan (module M00023, complete in this genome)
(1) Chorismate <=> Anthranilate. Chorismate + Ammonia <=> Anthranilate + Pyruvate + H2O (R00985, EC 4.1.3.27). Catalysed by anthranilate synthase component I: T308_08245; anthranilate synthase component II: T308_08240. Alternatively: Chorismate + L-Glutamine <=> Anthranilate + Pyruvate + L-Glutamate (R00986, EC 4.1.3.27). Catalysed by anthranilate synthase component I: T308_08245; anthranilate synthase component II: T308_08240.
(2) Anthranilate <=> N-(5-Phospho-D-ribosyl)anthranilate. N-(5-Phospho-D-ribosyl)anthranilate + Diphosphate <=> Anthranilate + 5-Phospho-alpha-D-ribose 1-diphosphate (R01073, EC 2.4.2.18). Catalysed by anthranilate phosphoribosyltransferase: T308_08235.
(3) N-(5-Phospho-D-ribosyl)anthranilate <=> 1-(2-Carboxyphenylamino)-1-deoxy-D-ribulose 5-phosphate (R03509, EC 5.3.1.24). Catalysed by phosphoribosylanthranilate isomerase: T308_08225.
(4) 1-(2-Carboxyphenylamino)-1-deoxy-D-ribulose 5-phosphate <=> Indoleglycerol phosphate. 1-(2-Carboxyphenylamino)-1-deoxy-D-ribulose 5-phosphate <=> Indoleglycerol phosphate + CO2 + H2O (R03508, EC 4.1.1.48). Catalysed by indole-3-glycerol phosphate synthase: T308_08230.
(5) Indoleglycerol phosphate <=> L-Tryptophan. L-Serine + Indoleglycerol phosphate <=> L-Tryptophan + D-Glyceraldehyde 3-phosphate + H2O (R02722, EC 4.2.1.20). Catalysed by tryptophan synthase alpha chain: T308_08215; tryptophan synthase beta chain: T308_08220.

dTDP-L-Rha biosynthesis, Glc-1P => dTDP-L-Rha (module M00793, complete in this genome)
(1) D-Glucose 1-phosphate <=> dTDP-glucose. dTTP + D-Glucose 1-phosphate <=> Diphosphate + dTDP-glucose (R02328, EC 2.7.7.24). Catalysed by glucose-1-phosphate thymidylyltransferase: T308_01790.
(2) dTDP-glucose <=> dTDP-4-oxo-6-deoxy-D-glucose. dTDP-glucose <=> dTDP-4-oxo-6-deoxy-D-glucose + H2O (R06513, EC 4.2.1.46). Catalysed by dTDP-glucose 4,6-dehydratase: T308_01800.
(3) dTDP-4-oxo-6-deoxy-D-glucose <=> dTDP-4-dehydro-beta-L-rhamnose (R06514, EC 5.1.3.13). Catalysed by dTDP-4-dehydrorhamnose 3,5-epimerase: T308_01795.
(4) dTDP-4-dehydro-beta-L-rhamnose <=> dTDP-L-rhamnose. dTDP-L-rhamnose + NADP+ <=> dTDP-4-dehydro-beta-L-rhamnose + NADPH + H+ (R02777, EC 1.1.1.133). Catalysed by dTDP-4-dehydrorhamnose reductase: T308_01805.

C10-C20 isoprenoid biosynthesis, bacteria (module M00364, complete in this genome)
(1) Dimethylallyl diphosphate + Isopentenyl diphosphate <=> Geranyl diphosphate. Dimethylallyl diphosphate + Isopentenyl diphosphate <=> Diphosphate + Geranyl diphosphate (R01658, EC 2.5.1.1). Catalysed by geranylgeranyl diphosphate synthase, type II: T308_04740.
(2) Geranyl diphosphate + Isopentenyl diphosphate <=> trans,trans-Farnesyl diphosphate. Geranyl diphosphate + Isopentenyl diphosphate <=> Diphosphate + trans,trans-Farnesyl diphosphate (R02003, EC 2.5.1.10). Catalysed by geranylgeranyl diphosphate synthase, type II: T308_04740.
(3) trans,trans-Farnesyl diphosphate + Isopentenyl diphosphate <=> Geranylgeranyl diphosphate. trans,trans-Farnesyl diphosphate + Isopentenyl diphosphate <=> Diphosphate + Geranylgeranyl diphosphate (R02061, EC 2.5.1.29). Catalysed by geranylgeranyl diphosphate synthase, type II: T308_04740.

Cysteine biosynthesis, serine => cysteine (module M00021, complete in this genome)
(1) L-Serine <=> O-Acetyl-L-serine. L-Serine + Acetyl-CoA <=> O-Acetyl-L-serine + CoA (R00586, EC 2.3.1.30). Catalysed by serine O-acetyltransferase: T308_02790.
(2) O-Acetyl-L-serine + Hydrogen sulfide <=> L-Cysteine. O-Acetyl-L-serine + Hydrogen sulfide <=> L-Cysteine + Acetate (R00897, EC 2.5.1.47). Catalysed by cysteine synthase: T308_10635.

Lysine biosynthesis, DAP aminotransferase pathway, aspartate => lysine (module M00527, partly present)
(1) L-Aspartate <=> 4-Phospho-L-aspartate. ATP + L-Aspartate <=> ADP + 4-Phospho-L-aspartate (R00480, EC 2.7.2.4). Catalysed by aspartate kinase: T308_02010.
(2) 4-Phospho-L-aspartate <=> L-Aspartate 4-semialdehyde. L-Aspartate 4-semialdehyde + Orthophosphate + NADP+ <=> 4-Phospho-L-aspartate + NADPH + H+ (R02291, EC 1.2.1.11). Catalysed by aspartate-semialdehyde dehydrogenase: T308_04970.
(3) L-Aspartate 4-semialdehyde <=> (2S,4S)-4-Hydroxy-2,3,4,5-tetrahydrodipicolinate. L-Aspartate 4-semialdehyde + Pyruvate <=> (2S,4S)-4-Hydroxy-2,3,4,5-tetrahydrodipicolinate + H2O (R10147, EC 4.3.3.7). Catalysed by 4-hydroxy-tetrahydrodipicolinate synthase: T308_04975.
(4) (2S,4S)-4-Hydroxy-2,3,4,5-tetrahydrodipicolinate <=> 2,3,4,5-Tetrahydrodipicolinate. 2,3,4,5-Tetrahydrodipicolinate + NAD+ + H2O <=> (2S,4S)-4-Hydroxy-2,3,4,5-tetrahydrodipicolinate + NADH + H+ (R04198, EC 1.17.1.8). Catalysed by 4-hydroxy-tetrahydrodipicolinate reductase: T308_07090. Alternatively: 2,3,4,5-Tetrahydrodipicolinate + NADP+ + H2O <=> (2S,4S)-4-Hydroxy-2,3,4,5-tetrahydrodipicolinate + NADPH + H+ (R04199, EC 1.17.1.8). Catalysed by 4-hydroxy-tetrahydrodipicolinate reductase: T308_07090.
(5) 2,3,4,5-Tetrahydrodipicolinate <=> LL-2,6-Diaminoheptanedioate. Reaction R07613. No gene is listed for this step.
(6) LL-2,6-Diaminoheptanedioate <=> meso-2,6-Diaminoheptanedioate. Reaction R02735. No gene is listed for this step.
(7) meso-2,6-Diaminoheptanedioate <=> L-Lysine. meso-2,6-Diaminoheptanedioate <=> L-Lysine + CO2 (R00451, EC 4.1.1.20). Catalysed by diaminopimelate decarboxylase: T308_09285.

Shikimate pathway, phosphoenolpyruvate + erythrose-4P => chorismate (module M00022, partly present)
(1) Phosphoenolpyruvate + D-Erythrose 4-phosphate <=> 2-Dehydro-3-deoxy-D-arabino-heptonate 7-phosphate. Phosphoenolpyruvate + D-Erythrose 4-phosphate + H2O <=> 2-Dehydro-3-deoxy-D-arabino-heptonate 7-phosphate + Orthophosphate (R01826, EC 2.5.1.54). Catalysed by 3-deoxy-7-phosphoheptulonate synthase: T308_07755, T308_07760.
(2) 2-Dehydro-3-deoxy-D-arabino-heptonate 7-phosphate <=> 3-Dehydroquinate. 2-Dehydro-3-deoxy-D-arabino-heptonate 7-phosphate <=> 3-Dehydroquinate + Orthophosphate (R03083, EC 4.2.3.4). Catalysed by 3-dehydroquinate synthase: T308_04150.
(3) 3-Dehydroquinate <=> 3-Dehydroshikimate. 3-Dehydroquinate <=> 3-Dehydroshikimate + H2O (R03084, EC 4.2.1.10). Catalysed by 3-dehydroquinate dehydratase I: aroD (T308_04140).
(4) 3-Dehydroshikimate <=> Shikimate. Reaction R02413. No gene is listed for this step.
(5) Shikimate <=> Shikimate 3-phosphate. ATP + Shikimate <=> ADP + Shikimate 3-phosphate (R02412, EC 2.7.1.71). Catalysed by shikimate kinase: T308_04175.
(6) Shikimate 3-phosphate <=> 5-O-(1-Carboxyvinyl)-3-phosphoshikimate. Phosphoenolpyruvate + Shikimate 3-phosphate <=> Orthophosphate + 5-O-(1-Carboxyvinyl)-3-phosphoshikimate (R03460, EC 2.5.1.19). Catalysed by 3-phosphoshikimate 1-carboxyvinyltransferase: T308_04170.
(7) 5-O-(1-Carboxyvinyl)-3-phosphoshikimate <=> Chorismate. 5-O-(1-Carboxyvinyl)-3-phosphoshikimate <=> Chorismate + Orthophosphate (R01714, EC 4.2.3.5). Catalysed by chorismate synthase: T308_04155.

Threonine biosynthesis, aspartate => homoserine => threonine (module M00018, partly present)
(1) L-Aspartate <=> 4-Phospho-L-aspartate. Reaction R00480 (T308_02010), as in step 1 of module M00527.
(2) 4-Phospho-L-aspartate <=> L-Aspartate 4-semialdehyde. Reaction R02291 (T308_04970), as in step 2 of module M00527.
(3) L-Aspartate 4-semialdehyde <=> L-Homoserine. L-Homoserine + NAD+ <=> L-Aspartate 4-semialdehyde + NADH + H+ (R01773, EC 1.1.1.3). Catalysed by homoserine dehydrogenase: T308_04220. Alternatively: L-Homoserine + NADP+ <=> L-Aspartate 4-semialdehyde + NADPH + H+ (R01775, EC 1.1.1.3). Catalysed by homoserine dehydrogenase: T308_04220.
(4) L-Homoserine <=> O-Phospho-L-homoserine. Reaction R01771. No gene is listed for this step.
(5) O-Phospho-L-homoserine <=> L-Threonine. O-Phospho-L-homoserine + H2O <=> L-Threonine + Orthophosphate (R01466, EC 4.2.3.1). Catalysed by threonine synthase: T308_09795.

C5 isoprenoid biosynthesis, mevalonate pathway (module M00095, partly present)
(1) Acetyl-CoA <=> Acetoacetyl-CoA. Reaction R00238. No gene is listed for this step.
(2) Acetoacetyl-CoA + Acetyl-CoA <=> (S)-3-Hydroxy-3-methylglutaryl-CoA. (S)-3-Hydroxy-3-methylglutaryl-CoA + CoA <=> Acetyl-CoA + H2O + Acetoacetyl-CoA (R01978, EC 2.3.3.10). Catalysed by hydroxymethylglutaryl-CoA synthase: T308_07885.
(3) (S)-3-Hydroxy-3-methylglutaryl-CoA <=> (R)-Mevalonate. Reaction R02082. No gene is listed for this step.
(4) (R)-Mevalonate <=> (R)-5-Phosphomevalonate. ATP + (R)-Mevalonate <=> ADP + (R)-5-Phosphomevalonate (R02245, EC 2.7.1.36). Catalysed by mevalonate kinase: T308_01895.
(5) (R)-5-Phosphomevalonate <=> (R)-5-Diphosphomevalonate. ATP + (R)-5-Phosphomevalonate <=> ADP + (R)-5-Diphosphomevalonate (R03245, EC 2.7.4.2). Catalysed by phosphomevalonate kinase: T308_01905.
(6) (R)-5-Diphosphomevalonate <=> Isopentenyl diphosphate. ATP + (R)-5-Diphosphomevalonate <=> ADP + Orthophosphate + Isopentenyl diphosphate + CO2 (R01121, EC 4.1.1.33). Catalysed by diphosphomevalonate decarboxylase: T308_01900.
(7) Isopentenyl diphosphate <=> Dimethylallyl diphosphate (R01123, EC 5.3.3.2). Catalysed by isopentenyl-diphosphate Delta-isomerase: T308_01910.

Trehalose biosynthesis, D-glucose-1P => trehalose (module M00565, partly present)
(1) D-Glucose 1-phosphate <=> ADP-glucose. ATP + D-Glucose 1-phosphate <=> Diphosphate + ADP-glucose (R00948, EC 2.7.7.27). Catalysed by glucose-1-phosphate adenylyltransferase: glgC (T308_05440), T308_05445.
(2) ADP-glucose <=> Amylose. ADP-glucose + Amylose <=> ADP + Amylose (R02421, EC 2.4.1.21). Catalysed by starch synthase: T308_05450.
(3) Amylose <=> Starch (R02110, EC 2.4.1.18). Catalysed by 1,4-alpha-glucan branching enzyme: T308_05435.
(4) Starch <=> Maltodextrin. Reaction R11261. No gene is listed for this step.
(5) Maltodextrin <=> 1-alpha-D-[(1->4)-alpha-D-Glucosyl](n-1)-alpha-D-glucopyranoside. Reaction R01824. No gene is listed for this step.
(6) 1-alpha-D-[(1->4)-alpha-D-Glucosyl](n-1)-alpha-D-glucopyranoside <=> alpha,alpha-Trehalose. Reaction R11256. No gene is listed for this step.

Ornithine-ammonia cycle (module M00978, partly present)
(1) Ammonia <=> L-Glutamine. ATP + L-Glutamate + Ammonia <=> ADP + Orthophosphate + L-Glutamine (R00253, EC 6.3.1.2). Catalysed by glutamine synthetase: T308_02415.
(2) L-Glutamine <=> Carbamoyl phosphate. 2 ATP + L-Glutamine + HCO3- + H2O <=> 2 ADP + Orthophosphate + L-Glutamate + Carbamoyl phosphate (R00575, EC 6.3.5.5). Catalysed by carbamoyl-phosphate synthase large subunit: T308_04410; carbamoyl-phosphate synthase small subunit: T308_04405.
(3) Carbamoyl phosphate <=> L-Citrulline. Carbamoyl phosphate + L-Ornithine <=> Orthophosphate + L-Citrulline (R01398, EC 2.1.3.3). Catalysed by ornithine carbamoyltransferase: T308_10295.
(4) L-Citrulline <=> N-(L-Arginino)succinate. Reaction R01954. No gene is listed for this step.
(5) N-(L-Arginino)succinate <=> L-Arginine. Reaction R01086. No gene is listed for this step.
(6) L-Arginine <=> CO2 + Ammonia. Reaction R13308. No gene is listed for this step.

Phenylalanine biosynthesis, chorismate => phenylpyruvate => phenylalanine (module M00024, partly present)
(1) Chorismate <=> Prephenate (R01715, EC 5.4.99.5). Catalysed by chorismate mutase: T308_04300.
(2) Prephenate <=> Phenylpyruvate. Prephenate <=> Phenylpyruvate + H2O + CO2 (R01373, EC 4.2.1.51). Catalysed by prephenate dehydratase: T308_04180.
(3) Phenylpyruvate <=> L-Phenylalanine. Reaction R00694. No gene is listed for this step.

Further reactions
  (S)-3-Hydroxy-3-methylglutaryl-CoA <=> (R)-Mevalonate. (R)-Mevalonate + CoA + 2 NAD+ <=> (S)-3-Hydroxy-3-methylglutaryl-CoA + 2 NADH + 2 H+ (R02081, EC 1.1.1.88). Catalysed by hydroxymethylglutaryl-CoA reductase: T308_07880.
  Protoporphyrin <=> Heme. Protoporphyrin + Fe2+ <=> Heme + 2 H+ (R00310, EC 4.98.1.1). Catalysed by protoporphyrin/coproporphyrin ferrochelatase: T308_04945.
  2-Phosphoglycolate <=> Glycolate. 2-Phosphoglycolate + H2O <=> Glycolate + Orthophosphate (R01334, EC 3.1.3.18). Catalysed by phosphoglycolate phosphatase: T308_00435.
  Glycine <=> L-Serine. 5,10-Methylenetetrahydrofolate + Glycine + H2O <=> Tetrahydrofolate + L-Serine (R00945, EC 2.1.2.1). Catalysed by glycine hydroxymethyltransferase: glyA (T308_05015).
  Glycine <=> Ammonia. Glycine + Tetrahydrofolate + NAD+ <=> 5,10-Methylenetetrahydrofolate + Ammonia + CO2 + NADH + H+ (R01221, EC 1.4.1.27). Catalysed by dihydrolipoyl dehydrogenase: T308_05535.
  D-Fructose 6-phosphate <=> D-Mannose 6-phosphate. D-Mannose 6-phosphate <=> D-Fructose 6-phosphate (R00772, EC 5.3.1.8). Catalysed by mannose-6-phosphate isomerase: T308_03440.
  Anthraniloyl-CoA <=> 2-Methylquinolin-4-ol. Anthraniloyl-CoA + 2 Malonyl-CoA <=> 2-Methylquinolin-4-ol + 3 CO2 + 3 CoA (R12049, EC 2.3.1.-). Catalysed by acyl carrier protein: T308_00120, T308_02030.
  Indoleglycerol phosphate <=> Indole. Indoleglycerol phosphate <=> Indole + D-Glyceraldehyde 3-phosphate (R02340, EC 4.2.1.20). Catalysed by tryptophan synthase alpha chain: T308_08215; tryptophan synthase beta chain: T308_08220.
  L-Methionine <=> S-Adenosyl-L-methionine. Orthophosphate + Diphosphate + S-Adenosyl-L-methionine <=> ATP + L-Methionine + H2O (R00177, EC 2.5.1.6). Catalysed by S-adenosylmethionine synthetase: T308_03560.
  alpha-Isopropylmalate <=> 2-Isopropylmaleate. alpha-Isopropylmalate <=> 2-Isopropylmaleate + H2O (R03968, EC 4.2.1.33). Catalysed by 3-isopropylmalate/(R)-2-methylmalate dehydratase small subunit: T308_04500.
  (2R,3S)-3-Isopropylmalate <=> 2-Isopropylmaleate. (2R,3S)-3-Isopropylmalate <=> 2-Isopropylmaleate + H2O (R04001, EC 4.2.1.33). Catalysed by 3-isopropylmalate/(R)-2-methylmalate dehydratase small subunit: T308_04500.
  (2R,3S)-3-Isopropylmalate <=> (2S)-2-Isopropyl-3-oxosuccinate. (2R,3S)-3-Isopropylmalate + NAD+ <=> (2S)-2-Isopropyl-3-oxosuccinate + NADH + H+ (R04426, EC 1.1.1.85). Catalysed by 3-isopropylmalate dehydrogenase: T308_04490.
  L-Arogenate <=> L-Phenylalanine. L-Arogenate <=> L-Phenylalanine + H2O + CO2 (R00691, EC 4.2.1.51). Catalysed by prephenate dehydratase: T308_04180.
  trans,trans-Farnesyl diphosphate <=> di-trans,poly-cis-Undecaprenyl diphosphate. trans,trans-Farnesyl diphosphate + 8 Isopentenyl diphosphate <=> di-trans,poly-cis-Undecaprenyl diphosphate + 8 Diphosphate (R06447, EC 2.5.1.31). Catalysed by undecaprenyl diphosphate synthase: T308_01275.
  Acyl-carrier protein + Malonyl-CoA <=> Malonyl-[acyl-carrier protein]. Malonyl-CoA + Acyl-carrier protein <=> CoA + Malonyl-[acyl-carrier protein] (R01626, EC 2.3.1.39). Catalysed by [acyl-carrier-protein] S-malonyltransferase: T308_02040.
  Acetyl-CoA <=> Malonyl-CoA. ATP + Acetyl-CoA + HCO3- <=> ADP + Orthophosphate + Malonyl-CoA (R00742, EC 6.4.1.2). Catalysed by acetyl-CoA carboxylase, biotin carboxylase subunit: T308_02065; acetyl-CoA carboxylase carboxyl transferase subunit alpha: T308_02075; acetyl-CoA carboxylase carboxyl transferase subunit beta: T308_02070; acetyl-CoA carboxylase biotin carboxyl carrier protein: T308_02055.
  Malonyl-CoA <=> Dodecanoyl-[acyl-carrier protein]. Malonyl-CoA + Acetyl-CoA <=> Dodecanoyl-[acyl-carrier protein] (R11671). Catalysed by 3-oxoacyl-[acyl-carrier protein] reductase: T308_02045, fabG (T308_06640); [acyl-carrier-protein] S-malonyltransferase: T308_02040.
  Pyruvate <=> Phosphoenolpyruvate. ATP + Pyruvate <=> ADP + Phosphoenolpyruvate (R00200, EC 2.7.1.40). Catalysed by pyruvate kinase: T308_06115.
  Pyruvate <=> Acetyl-CoA. Pyruvate + CoA + NAD+ <=> Acetyl-CoA + CO2 + NADH + H+ (R00209, EC 1.2.1.104). Catalysed by pyruvate dehydrogenase E1 component subunit alpha: T308_05550; pyruvate dehydrogenase E1 component subunit beta: T308_05545; dihydrolipoyl dehydrogenase: T308_05535; pyruvate dehydrogenase E2 component (dihydrolipoyllysine-residue acetyltransferase): T308_05540.
  Dimethylallyl diphosphate <=> tRNA containing 6-isopentenyladenosine. Dimethylallyl diphosphate + tRNA adenine <=> Diphosphate + tRNA containing 6-isopentenyladenosine (R01122, EC 2.5.1.75). Catalysed by tRNA dimethylallyltransferase: T308_03170.
  (S)-2-Acetolactate <=> (R)-Acetoin. (S)-2-Acetolactate <=> (R)-Acetoin + CO2 (R02948, EC 4.1.1.5). Catalysed by acetolactate decarboxylase: T308_04070.
